AGORA2 Helicobacter pylori HP250ASi: Glutathione metabolism
Organism: Helicobacter pylori HP250ASi
8 reactions and 6 genes.
Reactions are grouped by the subsystem they have in other AGORA2 strains.

1. (5-Glutamyl)-peptide:amino-acid 5-glutamyltransferase (5GLUP5T1), EC 2.3.2.2
   L-3-Cyanoalanine + L-glutamate + proton ⇌ gamma-Glutamyl-beta-cyanoalanine + Water  (cytoplasm)
   Genes: HMPREF1441_RS01025
   MetaNetX MNXR74185

2. (5-Glutamyl)-peptide:amino-acid 5-glutamyltransferase (5GLUP5T2), EC 2.3.2.2
   L-3-Cyanoalanine + L-glutamate + 2 proton → gamma-Glutamyl-3-aminopropiononitrile + Carbon dioxide + Water  (cytoplasm)
   Genes: HMPREF1441_RS01025
   MetaNetX MNXR79647

3. Alanyl Aminopeptidase (Cys-Gly) (AMPTASECG), EC 3.4.11.1, 3.4.11.2, 3.4.11.23, 3.4.13.-, 3.4.13.18
   L-cysteinylglycine + Water → L-cysteine + Glycine  (cytoplasm)
   Genes: WP_001018132.1 or HMPREF1441_RS01790 or HMPREF1441_RS02930
   Rhea 28786; KEGG R00899; MetaNetX MNXR95828

4. Gamma-Glutamylcysteine Synthetase (GLUCYS), EC 6.3.2.2
   ATP + L-cysteine + L-glutamate → ADP + gamma-L-Glutamyl-L-cysteine + proton + hydrogenphosphate  (cytoplasm)
   Rhea 13288; KEGG R00894; MetaNetX MNXR100074

5. Glutathione Synthetase (GTHS), EC 6.3.2.3
   ATP + gamma-L-Glutamyl-L-cysteine + Glycine → ADP + Reduced glutathione + proton + hydrogenphosphate  (cytoplasm)
   Rhea 13560; KEGG R00497; MetaNetX MNXR100450

6. Glutathione:poly(4-glutamyl-cysteinyl)glycine 4-glutamylcysteinyltransferase (PGCGGCT)
   (gamma-Glutamylcysteine)n-glycine + Reduced glutathione ⇌ [Glu(-Cys)]n+1-Gly + Glycine  (cytoplasm)
   Genes: WP_001983212.1

7. Gamma-glutamyltransferase (GGTA), EC 2.3.2.2
   L-cysteinylglycine + L-glutamate → Reduced glutathione + Water  (cytoplasm)
   Genes: HMPREF1441_RS01025
   MetaNetX MNXR31648

8. trypanothione:hydroperoxide oxidoreductase (TPTHOR)
   N1,N8-Bis(glutathionyl)spermidine + Hydroperoxide ⇌ Water + ROH + Trypanothione disulfide  (cytoplasm)
   Genes: WP_000412964.1